De Novo Triacylglycerol Biosynthesis TG(15:0/24:1(15Z)/18:1(11Z)) (PW169552)

Organism: Rattus norvegicus
Category: Metabolic
Propagated by homology from PW018161

Description:
A triglyceride (TG, triacylglycerol, TAG, or triacylglyceride) is an ester derived from glycerol and three fatty acids. Triglycerides are the main constituents of body fat in humans and other animals, as well as vegetable fat. They are also present in the blood to enable the bidirectional transference of adipose fat and blood glucose from the liver, and are a major component of human skin oils. (Wikipedia) De novo biosynthesis of triglycerides is also known as the phosphatidic acid pathway, and it is mainly associated with the liver and adipose tissue. All membrane-localized enzymes are coloured dark green in the image. First, dihydroxyacetone phosphate (or glycerone phosphate) from glycolysis is used by the cytosolic enzyme glycerol-3-phosphate dehydrogenase [NAD(+)] to synthesize sn-glycerol 3-phosphate. Second, the mitochondrial outer membrane enzyme glycerol-3-phosphate acyltransferase esterifies an acyl-group to the sn-1 position of sn-glycerol 3-phosphate to form 1-acyl-sn-glycerol 3-phosphate (lysophosphatidic acid or LPA). The next three steps are localized to the endoplasmic reticulum membrane. The enzyme 1-acyl-sn-glycerol-3-phosphate acyltransferase converts LPA into phosphatidic acid (1,2-diacyl-sn-glycerol 3-phosphate) by esterifying an acyl-group to the sn-2 position of the glycerol backbone. Next, magnesium-dependent phosphatidate phosphatase catalyzes the conversion of phosphatidic acid into diacylglycerol. Last, the enzyme diacylglycerol O-acyltransferase synthesizes triacylglycerol from diacylglycerol and a fatty acyl-CoA.

Proteins:
Glycerol-3-phosphate dehydrogenase [NAD(+)], cytoplasmic (Gpd1, Q5I0F4)

Metabolites:
cis-Vaccenoyl-CoA; Coenzyme A; DG(15:0/24:1(15Z)/0:0); Dihydroxyacetone phosphate; Glycerol 3-phosphate; Hydrogen Ion; LysoPA(15:0/0:0); NAD; NADH; Nervonoyl-CoA; PA(15:0/24:1(15Z)); Pentadecanoyl-CoA; Phosphate; TG(15:0/24:1(15Z)/18:1(11Z)); Water

Reactions among these elements:
1. Dihydroxyacetone phosphate + NADH => Glycerol 3-phosphate + NAD; enzyme: Glycerol-3-phosphate dehydrogenase [NAD(+)], cytoplasmic
2. Pentadecanoyl-CoA + Glycerol 3-phosphate => Coenzyme A + LysoPA(15:0/0:0); enzyme: Glycerol-3-phosphate acyltransferase (Gpat2), glycerol-3-phosphate acyltransferase
3. LysoPA(15:0/0:0) + Nervonoyl-CoA => Coenzyme A + PA(15:0/24:1(15Z)); enzyme: 1-Acyl-sn-glycerol-3-phosphate acyltransferase
4. PA(15:0/24:1(15Z)) + Water => DG(15:0/24:1(15Z)/0:0) + Phosphate; enzyme: Phosphatidate phosphatase
5. DG(15:0/24:1(15Z)/0:0) + cis-Vaccenoyl-CoA => TG(15:0/24:1(15Z)/18:1(11Z)) + Coenzyme A; enzyme: Diacylglycerol O-acyltransferase